Microbial metabolism in diverse environments - Niabella ginsenosidivorans (part 2 of 2)
KEGG pathway nia01120
Organism: Niabella ginsenosidivorans (Prokaryotes > Bacteria > Bacteroidota > Niabella)
Derived from the reference map by orthology, which does not show that the pathway is active here.

## Further reactions
- Succinate semialdehyde <=> Succinate. Succinate semialdehyde + NAD+ + H2O <=> Succinate + NADH + H+ (R00713, EC 1.2.1.16). Catalysed by succinate-semialdehyde dehydrogenase / glutarate-semialdehyde dehydrogenase: A8C56_05575.
- Succinate semialdehyde <=> Succinate. Succinate semialdehyde + NADP+ + H2O <=> Succinate + NADPH + H+ (R00714, EC 1.2.1.16, 1.2.1.79). Catalysed by succinate-semialdehyde dehydrogenase / glutarate-semialdehyde dehydrogenase: A8C56_05575.
- (S)-3-Hydroxybutanoyl-CoA <=> Acetoacetyl-CoA. (S)-3-Hydroxybutanoyl-CoA + NADP+ <=> Acetoacetyl-CoA + NADPH + H+ (R01976, EC 1.1.1.157). Catalysed by 3-hydroxybutyryl-CoA dehydrogenase: A8C56_16925.
- L-Glutamate <=> L-Glutamine. 2 L-Glutamate + NADP+ <=> L-Glutamine + 2-Oxoglutarate + NADPH + H+ (R00114, EC 1.4.1.13). Catalysed by glutamate synthase (NADPH) large chain: A8C56_17700; glutamate synthase (NADPH) small chain: gltD.
- L-Glutamate <=> 2-Oxoglutarate. L-Glutamate + NAD+ + H2O <=> 2-Oxoglutarate + Ammonia + NADH + H+ (R00243, EC 1.4.1.3). Catalysed by glutamate dehydrogenase (NAD(P)+): A8C56_11630.
- 2-Oxoglutarate <=> Succinyl-CoA. 2-Oxoglutarate + CoA + NAD+ <=> Succinyl-CoA + CO2 + NADH + H+ (R08549, EC 1.2.1.105). Catalysed by 2-oxoglutarate dehydrogenase E1 component: A8C56_05225; dihydrolipoyl dehydrogenase: A8C56_11850; 2-oxoglutarate dehydrogenase E2 component (dihydrolipoamide succinyltransferase): A8C56_05235, A8C56_11705.
- L-Glutamate <=> L-Glutamyl-tRNA(Glu). tRNA(Glu) + L-Glutamate + ATP <=> L-Glutamyl-tRNA(Glu) + Diphosphate + AMP (R05578, EC 6.1.1.17). Catalysed by glutamyl-tRNA synthetase: A8C56_00065.
- L-Glutamyl-tRNA(Glu) <=> (S)-4-Amino-5-oxopentanoate. L-Glutamyl-tRNA(Glu) + NADPH + H+ <=> (S)-4-Amino-5-oxopentanoate + tRNA(Glu) + NADP+ (R04109, EC 1.2.1.70). Catalysed by glutamyl-tRNA reductase: A8C56_23170.
- (S)-4-Amino-5-oxopentanoate <=> 5-Aminolevulinate. 5-Aminolevulinate <=> (S)-4-Amino-5-oxopentanoate (R02272, EC 5.4.3.8). Catalysed by glutamate-1-semialdehyde 2,1-aminomutase: A8C56_22225.
- 5-Aminolevulinate <=> Porphobilinogen. 2 5-Aminolevulinate <=> Porphobilinogen + 2 H2O (R00036, EC 4.2.1.24). Catalysed by porphobilinogen synthase: A8C56_23205.
- Porphobilinogen <=> Hydroxymethylbilane. 4 Porphobilinogen + H2O <=> Hydroxymethylbilane + 4 Ammonia (R00084, EC 2.5.1.61). Catalysed by hydroxymethylbilane synthase: A8C56_23175.
- Hydroxymethylbilane <=> Uroporphyrinogen III. Hydroxymethylbilane <=> Uroporphyrinogen III + H2O (R03165, EC 4.2.1.75). Catalysed by uroporphyrinogen-III synthase: A8C56_01840, A8C56_23180.
- Uroporphyrinogen III <=> Precorrin 2. 2 S-Adenosyl-L-methionine + Uroporphyrinogen III <=> 2 S-Adenosyl-L-homocysteine + Precorrin 2 (R03194, EC 2.1.1.107). Catalysed by uroporphyrin-III C-methyltransferase: A8C56_01245, A8C56_19025.
- 3-Phospho-D-glycerate <=> 3-Phosphonooxypyruvate. 3-Phospho-D-glycerate + NAD+ <=> 3-Phosphonooxypyruvate + NADH + H+ (R01513, EC 1.1.1.95). Catalysed by D-3-phosphoglycerate dehydrogenase / 2-oxoglutarate reductase: A8C56_04270, A8C56_08485, A8C56_09730, A8C56_23275.
- Glycerone phosphate <=> Methylglyoxal. Glycerone phosphate <=> Methylglyoxal + Orthophosphate (R01016, EC 4.2.3.3). Catalysed by methylglyoxal synthase: A8C56_22495.
- D-Fructose 6-phosphate <=> D-Erythrose 4-phosphate. D-Fructose 6-phosphate + Orthophosphate <=> Acetyl phosphate + D-Erythrose 4-phosphate + H2O (R00761, EC 4.1.2.22). Catalysed by xylulose-5-phosphate/fructose-6-phosphate phosphoketolase: A8C56_12065.
- D-Fructose 6-phosphate <=> D-Fructose 1,6-bisphosphate. Diphosphate + D-Fructose 6-phosphate <=> Orthophosphate + D-Fructose 1,6-bisphosphate (R00764, EC 2.7.1.90). Catalysed by ATP-dependent phosphofructokinase / diphosphate-dependent phosphofructokinase: A8C56_08775.
- D-Ribose 5-phosphate <=> 5-Phospho-alpha-D-ribose 1-diphosphate. ATP + D-Ribose 5-phosphate <=> AMP + 5-Phospho-alpha-D-ribose 1-diphosphate (R01049, EC 2.7.6.1). Catalysed by ribose-phosphate pyrophosphokinase: A8C56_11695.
- L-Serine <=> O-Acetyl-L-serine. L-Serine + Acetyl-CoA <=> O-Acetyl-L-serine + CoA (R00586, EC 2.3.1.30). Catalysed by serine O-acetyltransferase: A8C56_08980, A8C56_19040.
- L-Serine <=> 5,10-Methylenetetrahydromethanopterin. L-Serine + 5,6,7,8-Tetrahydromethanopterin <=> 5,10-Methylenetetrahydromethanopterin + Glycine + H2O (R09099, EC 2.1.2.1). Catalysed by glycine hydroxymethyltransferase: glyA.
- 2-Phospho-D-glycerate <=> 3-Phospho-D-glycerate (R01518, EC 5.4.2.12). Catalysed by 2,3-bisphosphoglycerate-independent phosphoglycerate mutase: A8C56_01865.
- alpha-D-Glucose 6-phosphate <=> beta-D-Fructose 6-phosphate (R02740, EC 5.3.1.9). Catalysed by glucose-6-phosphate isomerase: A8C56_10690.
- 4-Hydroxybenzoate <=> Phenol. 4-Hydroxybenzoate <=> Phenol + CO2 (R01238, EC 4.1.1.61). Catalysed by flavin prenyltransferase: A8C56_02160, A8C56_18610.
- D-Gluconic acid <=> 6-Phospho-D-gluconate. ATP + D-Gluconic acid <=> ADP + 6-Phospho-D-gluconate (R01737, EC 2.7.1.12). Catalysed by gluconokinase: A8C56_17670.
- 2-Dehydro-3-deoxy-D-gluconate <=> (4S)-4,6-Dihydroxy-2,5-dioxohexanoate. 2-Dehydro-3-deoxy-D-gluconate + NAD+ <=> (4S)-4,6-Dihydroxy-2,5-dioxohexanoate + NADH + H+ (R01542, EC 1.1.1.127). Catalysed by 2-dehydro-3-deoxy-D-gluconate 5-dehydrogenase: A8C56_17840.
- L-Aspartate 4-semialdehyde <=> (2S,4S)-4-Hydroxy-2,3,4,5-tetrahydrodipicolinate. L-Aspartate 4-semialdehyde + Pyruvate <=> (2S,4S)-4-Hydroxy-2,3,4,5-tetrahydrodipicolinate + H2O (R10147, EC 4.3.3.7). Catalysed by 4-hydroxy-tetrahydrodipicolinate synthase: A8C56_04340, A8C56_08060.
- 3-Hydroxypimeloyl-CoA <=> 3-Oxopimeloyl-CoA. 3-Hydroxypimeloyl-CoA + NAD+ <=> 3-Oxopimeloyl-CoA + NADH + H+ (R05305, EC 1.1.1.35). Catalysed by 3-hydroxyacyl-CoA dehydrogenase: A8C56_16445.
- 3-Oxopimeloyl-CoA <=> Glutaryl-CoA. 3-Oxopimeloyl-CoA + CoA <=> Glutaryl-CoA + Acetyl-CoA (R05586, EC 2.3.1.16). Catalysed by acetyl-CoA acyltransferase: A8C56_02280.
- Ammonia <=> L-Glutamine. ATP + L-Glutamate + Ammonia <=> ADP + Orthophosphate + L-Glutamine (R00253, EC 6.3.1.2). Catalysed by glutamine synthetase: A8C56_03070, A8C56_14025.
- 3'-Phosphoadenylyl sulfate <=> Adenylyl sulfate. 3'-Phosphoadenylyl sulfate + H2O <=> Adenylyl sulfate + Orthophosphate (R00508, EC 3.1.3.7). Catalysed by bifunctional oligoribonuclease and PAP phosphatase NrnA: A8C56_10555.
- O-Succinyl-L-homoserine + Hydrogen sulfide <=> L-Homocysteine + Succinate (R01288, EC 2.5.1.-). Catalysed by O-succinylhomoserine sulfhydrylase: A8C56_09795.
- UDP-glucose <=> UDP-glucuronate. UDP-glucose + H2O + 2 NAD+ <=> UDP-glucuronate + 2 NADH + 2 H+ (R00286, EC 1.1.1.22). Catalysed by UDPglucose 6-dehydrogenase: A8C56_05050, A8C56_06200.
- Ethanol <=> Acetaldehyde. Ethanol + NADP+ <=> Acetaldehyde + NADPH + H+ (R00746, EC 1.1.1.2). Catalysed by alcohol dehydrogenase (NADP+): A8C56_22725.
- Ethanol <=> Acetaldehyde. Ethanol + NAD+ <=> Acetaldehyde + NADH + H+ (R00754, EC 1.1.1.1). Catalysed by alcohol dehydrogenase, propanol-preferring: A8C56_07455.
- D-Fructose 1-phosphate <=> Glycerone phosphate. D-Fructose 1-phosphate <=> Glycerone phosphate + D-Glyceraldehyde (R02568, EC 4.1.2.13). Catalysed by fructose-bisphosphate aldolase, class II: A8C56_08255; fructose-bisphosphate aldolase, class I: A8C56_13125.
- D-Glucose 1-phosphate <=> alpha-D-Glucose. D-Glucose 1-phosphate + H2O <=> alpha-D-Glucose + Orthophosphate (R00947, EC 3.1.3.10). Catalysed by glucose-1-phosphatase: A8C56_23290.
- alpha-D-Glucose <=> beta-D-Glucose (R01602, EC 5.1.3.3). Catalysed by aldose 1-epimerase: A8C56_06905, A8C56_08290.
- beta-D-Glucose <=> D-Glucono-1,5-lactone. beta-D-Glucose + NAD+ <=> D-Glucono-1,5-lactone + NADH + H+ (R01520, EC 1.1.1.47). Catalysed by glucose 1-dehydrogenase: A8C56_13860.
- D-Glucono-1,5-lactone <=> D-Gluconic acid. D-Glucono-1,5-lactone + H2O <=> D-Gluconic acid (R01519, EC 3.1.1.17). Catalysed by gluconolactonase: A8C56_15040.
- beta-D-Glucose <=> D-Glucono-1,5-lactone. beta-D-Glucose + NADP+ <=> D-Glucono-1,5-lactone + NADPH + H+ (R01521, EC 1.1.1.47). Catalysed by glucose 1-dehydrogenase: A8C56_13860.
- beta-D-Glucose <=> beta-D-Glucose 6-phosphate. ATP + beta-D-Glucose <=> ADP + beta-D-Glucose 6-phosphate (R01600, EC 2.7.1.2). Catalysed by glucokinase: A8C56_04575, A8C56_05400, A8C56_05435, A8C56_20365.
- beta-D-Glucose <=> beta-D-Glucose 6-phosphate. Polyphosphate + beta-D-Glucose <=> Polyphosphate + beta-D-Glucose 6-phosphate (R02187, EC 2.7.1.63). Catalysed by polyphosphate glucokinase: A8C56_23325.
- alpha-D-Glucose <=> alpha-D-Glucose 6-phosphate. ATP + alpha-D-Glucose <=> ADP + alpha-D-Glucose 6-phosphate (R01786, EC 2.7.1.2). Catalysed by glucokinase: A8C56_04575, A8C56_05400, A8C56_05435, A8C56_20365.
- alpha-D-Glucose <=> alpha-D-Glucose 6-phosphate. Polyphosphate + alpha-D-Glucose <=> Polyphosphate + alpha-D-Glucose 6-phosphate (R02189, EC 2.7.1.63). Catalysed by polyphosphate glucokinase: A8C56_23325.
- D-Glucose 1-phosphate <=> alpha-D-Glucose 6-phosphate (R00959, EC 5.4.2.2). Catalysed by phosphoglucomutase: A8C56_06025.
- 2,4,6/3,5-Pentahydroxycyclohexanone <=> 3D-3,5/4-Trihydroxycyclohexane-1,2-dione. 2,4,6/3,5-Pentahydroxycyclohexanone <=> 3D-3,5/4-Trihydroxycyclohexane-1,2-dione + H2O (R02782, EC 4.2.1.44). Catalysed by inosose dehydratase: A8C56_17535.
- Benzoyl phosphate <=> Benzoate. Benzoyl phosphate + H2O <=> Benzoate + Orthophosphate (R01421, EC 3.6.1.7). Catalysed by acylphosphatase: A8C56_06765.
- D-Glucuronate <=> D-Fructuronate (R01482, EC 5.3.1.12). Catalysed by glucuronate isomerase: A8C56_17845.
- Pyridoxamine <=> Pyridoxal. Pyridoxamine + H2O + Oxygen <=> Pyridoxal + Ammonia + Hydrogen peroxide (R01710, EC 1.4.3.5). Catalysed by pyridoxamine 5'-phosphate oxidase: A8C56_00685.
- Pyridoxine <=> Pyridoxal. Pyridoxine + Oxygen <=> Pyridoxal + Hydrogen peroxide (R01711, EC 1.4.3.5). Catalysed by pyridoxamine 5'-phosphate oxidase: A8C56_00685.
- L-Homoserine <=> O-Phospho-L-homoserine. ATP + L-Homoserine <=> ADP + O-Phospho-L-homoserine (R01771, EC 2.7.1.39). Catalysed by homoserine kinase: A8C56_03920.
- O-Phospho-L-homoserine <=> L-Threonine. O-Phospho-L-homoserine + H2O <=> L-Threonine + Orthophosphate (R01466, EC 4.2.3.1). Catalysed by threonine synthase: A8C56_03925.
- L-Threonine <=> Glycine. L-Threonine <=> Glycine + Acetaldehyde (R00751, EC 4.1.2.48). Catalysed by threonine aldolase: A8C56_10685.
- L-Homoserine <=> L-Aspartate 4-semialdehyde. L-Homoserine + NAD+ <=> L-Aspartate 4-semialdehyde + NADH + H+ (R01773, EC 1.1.1.3). Catalysed by homoserine dehydrogenase: A8C56_13560; bifunctional aspartokinase / homoserine dehydrogenase 1: A8C56_03915.
- L-Homoserine <=> L-Aspartate 4-semialdehyde. L-Homoserine + NADP+ <=> L-Aspartate 4-semialdehyde + NADPH + H+ (R01775, EC 1.1.1.3). Catalysed by homoserine dehydrogenase: A8C56_13560; bifunctional aspartokinase / homoserine dehydrogenase 1: A8C56_03915.
- L-Homoserine <=> O-Succinyl-L-homoserine. Succinyl-CoA + L-Homoserine <=> CoA + O-Succinyl-L-homoserine (R01777, EC 2.3.1.46). Catalysed by homoserine O-acetyltransferase/O-succinyltransferase: A8C56_13555.
- Pectin <=> Pectate. Pectin + n H2O <=> n Methanol + Pectate (R02362, EC 3.1.1.11). Catalysed by pectinesterase: A8C56_23410.
- L-Rhamnose <=> L-Rhamnulose (R02437, EC 5.3.1.14). Catalysed by L-rhamnose isomerase / sugar isomerase: A8C56_14520.
- 2,4-Diketo-3-deoxy-L-fuconate <=> (S)-Lactate. 2,4-Diketo-3-deoxy-L-fuconate + H2O <=> (S)-Lactate + Pyruvate (R10691, EC 3.7.1.26). Catalysed by 2,4-didehydro-3-deoxy-L-rhamnonate hydrolase: A8C56_09230.
- epsilon-Caprolactone <=> 6-Hydroxyhexanoic acid. epsilon-Caprolactone + H2O <=> 6-Hydroxyhexanoic acid (R03751, EC 3.1.1.17). Catalysed by gluconolactonase: A8C56_15040.
- LL-2,6-Diaminoheptanedioate <=> meso-2,6-Diaminoheptanedioate (R02735, EC 5.1.1.7). Catalysed by diaminopimelate epimerase: A8C56_11085.
- meso-2,6-Diaminoheptanedioate <=> L-Lysine. meso-2,6-Diaminoheptanedioate <=> L-Lysine + CO2 (R00451, EC 4.1.1.20). Catalysed by diaminopimelate decarboxylase: A8C56_15460.
- L-Fucose <=> L-Fuculose (R03163, EC 5.3.1.25, 5.3.1.3). Catalysed by L-fucose/D-arabinose isomerase: A8C56_13060.
- D-Allose 6-phosphate <=> D-Allulose 6-phosphate (R09030, EC 5.3.1.6). Catalysed by ribose 5-phosphate isomerase B: A8C56_00135.
- 7-Methyl-3-oxo-6-octenoyl-CoA <=> 5-Methylhex-4-enoyl-CoA + Acetyl-CoA. 7-Methyl-3-oxo-6-octenoyl-CoA + CoA <=> 5-Methylhex-4-enoyl-CoA + Acetyl-CoA (R08091, EC 2.3.1.16). Catalysed by acetyl-CoA acyltransferase: A8C56_02280.
- 5-Methyl-3-oxo-4-hexenoyl-CoA <=> 3-Methylcrotonyl-CoA. 5-Methyl-3-oxo-4-hexenoyl-CoA + CoA <=> 3-Methylcrotonyl-CoA + Acetyl-CoA (R08095, EC 2.3.1.16). Catalysed by acetyl-CoA acyltransferase: A8C56_02280.
- O-Phospho-L-serine <=> 3-Phosphonooxypyruvate. O-Phospho-L-serine + 2-Oxoglutarate <=> 3-Phosphonooxypyruvate + L-Glutamate (R04173, EC 2.6.1.52). Catalysed by phosphoserine aminotransferase: A8C56_07135.
- 2,3,4,5-Tetrahydrodipicolinate <=> (2S,4S)-4-Hydroxy-2,3,4,5-tetrahydrodipicolinate. 2,3,4,5-Tetrahydrodipicolinate + NAD+ + H2O <=> (2S,4S)-4-Hydroxy-2,3,4,5-tetrahydrodipicolinate + NADH + H+ (R04198, EC 1.17.1.8). Catalysed by 4-hydroxy-tetrahydrodipicolinate reductase: A8C56_16955.
- 2,3,4,5-Tetrahydrodipicolinate <=> (2S,4S)-4-Hydroxy-2,3,4,5-tetrahydrodipicolinate. 2,3,4,5-Tetrahydrodipicolinate + NADP+ + H2O <=> (2S,4S)-4-Hydroxy-2,3,4,5-tetrahydrodipicolinate + NADPH + H+ (R04199, EC 1.17.1.8). Catalysed by 4-hydroxy-tetrahydrodipicolinate reductase: A8C56_16955.
- Protoanemonin <=> cis-Acetylacrylate. Protoanemonin + H2O <=> cis-Acetylacrylate (R05510, EC 3.1.1.45). Catalysed by carboxymethylenebutenolidase: A8C56_09005.
- 2,3,4,5-Tetrahydrodipicolinate <=> N-Succinyl-2-L-amino-6-oxoheptanedioate. Succinyl-CoA + 2,3,4,5-Tetrahydrodipicolinate + H2O <=> CoA + N-Succinyl-2-L-amino-6-oxoheptanedioate (R04365, EC 2.3.1.117). Catalysed by 2,3,4,5-tetrahydropyridine-2,6-dicarboxylate N-succinyltransferase: A8C56_00730.
- N-Succinyl-LL-2,6-diaminoheptanedioate <=> N-Succinyl-2-L-amino-6-oxoheptanedioate. N-Succinyl-LL-2,6-diaminoheptanedioate + 2-Oxoglutarate <=> N-Succinyl-2-L-amino-6-oxoheptanedioate + L-Glutamate (R04475, EC 2.6.1.17). Catalysed by acetylornithine/N-succinyldiaminopimelate aminotransferase: A8C56_00020.
- cis-4-Carboxymethylenebut-2-en-4-olide <=> 2-Maleylacetate. cis-4-Carboxymethylenebut-2-en-4-olide + H2O <=> 2-Maleylacetate (R03893, EC 3.1.1.45). Catalysed by carboxymethylenebutenolidase: A8C56_09005.
- Chloroacetaldehyde <=> Chloroacetic acid. Chloroacetaldehyde + NAD+ + H2O <=> Chloroacetic acid + NADH + H+ (R05286, EC 1.2.1.3). Catalysed by aldehyde dehydrogenase (NAD+): A8C56_17435.
- trans-3-Chloro-2-propene-1-ol <=> trans-3-Chloroallyl aldehyde. trans-3-Chloro-2-propene-1-ol + NAD+ <=> trans-3-Chloroallyl aldehyde + NADH + H+ (R05233, EC 1.1.1.1). Catalysed by alcohol dehydrogenase, propanol-preferring: A8C56_07455.
- trans-3-Chloroallyl aldehyde <=> trans-3-Chloroacrylic acid. trans-3-Chloroallyl aldehyde + H2O <=> trans-3-Chloroacrylic acid + 2 H+ (R05237, EC 1.2.1.3). Catalysed by aldehyde dehydrogenase (NAD+): A8C56_17435.
- cis-3-Chloro-2-propene-1-ol <=> cis-3-Chloroallyl aldehyde. cis-3-Chloro-2-propene-1-ol + NAD+ <=> cis-3-Chloroallyl aldehyde + NADH + H+ (R05234, EC 1.1.1.1). Catalysed by alcohol dehydrogenase, propanol-preferring: A8C56_07455.
- cis-3-Chloroallyl aldehyde <=> cis-3-Chloroacrylic acid. cis-3-Chloroallyl aldehyde + H2O <=> cis-3-Chloroacrylic acid + 2 H+ (R05238, EC 1.2.1.3). Catalysed by aldehyde dehydrogenase (NAD+): A8C56_17435.
- Benzoylacetyl-CoA <=> Benzoyl-CoA. Benzoylacetyl-CoA + CoA <=> Benzoyl-CoA + Acetyl-CoA (R05506, EC 2.3.1.16). Catalysed by acetyl-CoA acyltransferase: A8C56_02280.
- cis-2-Chloro-4-carboxymethylenebut-2-en-1,4-olide <=> 2-Chloromaleylacetate. cis-2-Chloro-4-carboxymethylenebut-2-en-1,4-olide + H2O <=> 2-Chloromaleylacetate (R05511, EC 3.1.1.45). Catalysed by carboxymethylenebutenolidase: A8C56_09005.
- trans-4-Carboxymethylenebut-2-en-4-olide <=> 2-Maleylacetate. trans-4-Carboxymethylenebut-2-en-4-olide + H2O <=> 2-Maleylacetate (R06838, EC 3.1.1.45). Catalysed by carboxymethylenebutenolidase: A8C56_09005.
- D-Mannonate <=> 2-Dehydro-3-deoxy-D-gluconate. D-Mannonate <=> 2-Dehydro-3-deoxy-D-gluconate + H2O (R05606, EC 4.2.1.8). Catalysed by mannonate dehydratase: A8C56_23440.
- 2,5-Dichloro-carboxymethylenebut-2-en-4-olide <=> 2,5-Dichloro-4-oxohex-2-enedioate. 2,5-Dichloro-carboxymethylenebut-2-en-4-olide + H2O <=> 2,5-Dichloro-4-oxohex-2-enedioate (R06835, EC 3.1.1.45). Catalysed by carboxymethylenebutenolidase: A8C56_09005.
- 1-Hydroxymethylnaphthalene <=> 1-Naphthaldehyde. 1-Hydroxymethylnaphthalene + NAD+ <=> 1-Naphthaldehyde + NADH + H+ (R06917, EC 1.1.1.1). Catalysed by alcohol dehydrogenase, propanol-preferring: A8C56_07455.
- (2-Naphthyl)methanol <=> 2-Naphthaldehyde. (2-Naphthyl)methanol + NAD+ <=> 2-Naphthaldehyde + NADH + H+ (R06927, EC 1.1.1.1). Catalysed by alcohol dehydrogenase, propanol-preferring: A8C56_07455.
- Links (R)-(+)-Citronellal and Citronellate. (R)-(+)-Citronellal + NAD+ + H2O <=> Citronellate + NADH + H+ (R08087, EC 1.2.1.-). Catalysed by citronellol/citronellal dehydrogenase: A8C56_21915.
- Links (S)-(-)-Citronellal and Citronellate. (S)-(-)-Citronellal + NAD+ + H2O <=> Citronellate + NADH + H+ (R08096, EC 1.2.1.-). Catalysed by citronellol/citronellal dehydrogenase: A8C56_21915.
- 5-Fluoromuconolactone <=> 2-Maleylacetate. 5-Fluoromuconolactone + H2O <=> 2-Maleylacetate + Hydrofluoric acid (R08120, EC 3.1.1.45). Catalysed by carboxymethylenebutenolidase: A8C56_09005.
- 4-Fluoromuconolactone <=> 2-Maleylacetate. 4-Fluoromuconolactone + H2O <=> 2-Maleylacetate + Hydrofluoric acid (R08121, EC 3.1.1.45). Catalysed by carboxymethylenebutenolidase: A8C56_09005.
- L-Fucose <=> L-Fucono-1,5-lactone. L-Fucose + NAD+ <=> L-Fucono-1,5-lactone + NADH + H+ (R08926, EC 1.1.1.122). Catalysed by D-threo-aldose 1-dehydrogenase: A8C56_22240.
- L-Fucono-1,5-lactone <=> L-Fuconate. L-Fucono-1,5-lactone + H2O <=> L-Fuconate (R10689, EC 3.1.1.120). Catalysed by L-fucono-1,5-lactonase: A8C56_03960, A8C56_18695.
- 2,3,5-Trichlorodienelactone <=> 2,3,5-Trichloromaleylacetate. 2,3,5-Trichlorodienelactone + H2O <=> 2,3,5-Trichloromaleylacetate (R09136, EC 3.1.1.45). Catalysed by carboxymethylenebutenolidase: A8C56_09005.
- 3-Chloro-2-methyldienelactone <=> 3-Chloro-2-methylmaleylacetate. 3-Chloro-2-methyldienelactone + H2O <=> 3-Chloro-2-methylmaleylacetate (R09220, EC 3.1.1.45). Catalysed by carboxymethylenebutenolidase: A8C56_09005.
- 2-Chloro-5-methyl-cis-dienelactone <=> 2-Chloro-5-methylmaleylacetate. 2-Chloro-5-methyl-cis-dienelactone + H2O <=> 2-Chloro-5-methylmaleylacetate (R09222, EC 3.1.1.45). Catalysed by carboxymethylenebutenolidase: A8C56_09005.
- Links beta-Citronellol and (R)-(+)-Citronellal. beta-Citronellol + NAD+ <=> (R)-(+)-Citronellal + NADH + H+ (R10125, EC 1.1.1.-). Catalysed by citronellol/citronellal dehydrogenase: A8C56_21915.
- Links (-)-Citronellol and (S)-(-)-Citronellal. (-)-Citronellol + NAD+ <=> (S)-(-)-Citronellal + NADH + H+ (R10126, EC 1.1.1.-). Catalysed by citronellol/citronellal dehydrogenase: A8C56_21915.
- 3,24-Dioxocholest-4-en-26-oyl-CoA <=> 3-Oxochol-4-en-24-oyl-CoA. 3,24-Dioxocholest-4-en-26-oyl-CoA + CoA <=> 3-Oxochol-4-en-24-oyl-CoA + Propanoyl-CoA (R13467, EC 2.3.1.16). Catalysed by acetyl-CoA acyltransferase: A8C56_02280.
- 3,22-Dioxochol-4-en-24-oyl-CoA <=> 3-Oxopregnene-20-carboxyl-CoA. 3,22-Dioxochol-4-en-24-oyl-CoA + CoA <=> 3-Oxopregnene-20-carboxyl-CoA + Acetyl-CoA (R13471, EC 2.3.1.16). Catalysed by acetyl-CoA acyltransferase: A8C56_02280.
- 3-[(3aS,4S,5R,7aS)-5-Hydroxy-7a-methyl-1-oxooctahydro-1H-inden-4-yl]-3-oxopropanoyl-CoA <=> (3aS,4S,5R,7aS)-5-Hydroxy-7a-methyl-1-oxooctahydro-1H-indene-4-carboxyl-CoA + Acetyl-CoA. 3-[(3aS,4S,5R,7aS)-5-Hydroxy-7a-methyl-1-oxooctahydro-1H-inden-4-yl]-3-oxopropanoyl-CoA + CoA <=> (3aS,4S,5R,7aS)-5-Hydroxy-7a-methyl-1-oxooctahydro-1H-indene-4-carboxyl-CoA + Acetyl-CoA (R13479, EC 2.3.1.16). Catalysed by acetyl-CoA acyltransferase: A8C56_02280.
- 9-Carboxy-6-methyl-3,7-dioxononanoyl-CoA <=> 7-Carboxy-4-methyl-5-oxoheptanoyl-CoA. 9-Carboxy-6-methyl-3,7-dioxononanoyl-CoA + CoA <=> 7-Carboxy-4-methyl-5-oxoheptanoyl-CoA + Acetyl-CoA (R13483, EC 2.3.1.16). Catalysed by acetyl-CoA acyltransferase: A8C56_02280.

## Other genes on the map
- A8C56_17835: 5-dehydro-4-deoxy-D-glucuronate isomerase [K01815; EC 5.3.1.17]
- A8C56_06735: ferredoxin [K04755]
- A8C56_19525: cupin [K26933; EC 4.2.99.25]

## Modules complete in this genome
- Pentose phosphate pathway (Pentose phosphate cycle) (M00004)
- Pentose phosphate pathway, oxidative phase, glucose-6P => ribulose-5P (M00006)
- Pentose phosphate pathway, non-oxidative phase, fructose-6P => ribose-5P (M00007)
- Assimilatory sulfate reduction, sulfate => H2S (M00176)
- Galacturonate degradation, bacteria, galacturonate => pyruvate + glyceraldehyde-3P (M00631)
- Phosphate acetyltransferase-acetate kinase pathway, acetyl-CoA => acetate (M00579)
- CAM (Crassulacean acid metabolism), dark (M00168)
- Methylcitrate cycle (M00982)
